Nucleotide interconversion in Mycobacterium avium subsp. avium ATCC 25291
Subsystem of AGORA 1.03 Mycobacterium avium subsp. avium ATCC 25291, a genome-scale metabolic model of Mycobacterium avium subsp. avium ATCC 25291. It holds 57 reactions and 43 genes.

1. deoxycytidine kinase
   ATP + Deoxycytidine <=> ADP + dCMP + proton  (cytosol)

2. Cytidylate Kinase (dCMP), EC 2.7.4.13, 2.7.4.14, 2.7.4.25
   ATP + dCMP <=> ADP + dCDP  (cytosol)
   Genes: g.2261.peg.1875

3. adenylate kinase (dCTP)
   AMP + dCTP <=> ADP + dCDP  (cytosol)
   Genes: 553481.3.peg.3828

4. Nucleoside-Diphosphate Kinase (ATP:dCDP), EC 2.7.4.6
   ATP + dCDP <=> ADP + dCTP  (cytosol)
   Genes: g.2261.peg.643

5. Adenylate Kinase, EC 2.7.4.3
   AMP + ATP <=> 2 ADP  (cytosol)
   Genes: 553481.3.peg.3828

6. Adentylate Kinase (GTP), EC 2.7.4.10, 2.7.4.4
   AMP + GTP <=> ADP + GDP  (cytosol)
   Genes: 553481.3.peg.3828

7. Adenylate Cyclase, EC 4.6.1.1
   ATP => 3,5-cyclic AMP(1-) + Diphosphate  (cytosol)
   Genes: (g.2261.peg.3084 or g.2261.peg.480 or g.2261.peg.1349 or g.2261.peg.945 or g.2261.peg.3381 or g.2261.peg.5 or g.2261.peg.3239 or g.2261.peg.1154 or g.2261.peg.500) or (g.2261.peg.500 or g.2261.peg.1154 or g.2261.peg.3239 or g.2261.peg.5 or g.2261.peg.3381 or g.2261.peg.945 or g.2261.peg.480 or g.2261.peg.3084 or g.2261.peg.1349)

8. Adenosine Kinase, EC 2.7.1.20, 2.7.1.74
   Adenosine + ATP => ADP + AMP + proton  (cytosol)
   Genes: g.2261.peg.1650 or g.2261.peg.1082

9. ADPribose Diphosphatase, EC 3.6.1.13
   ADPribose + Water => AMP + 2 proton + alpha-D-Ribose 5-phosphate  (cytosol)
   Genes: g.2261.peg.624 or g.2261.peg.1291

10. Adenylyl-Selenate Kinase, EC 2.7.1.25
   Adenylylselenate + ATP => 3-Phosphoadenylylselenate + ADP + proton  (cytosol)
   Genes: 553481.3.peg.1152 or 553481.3.peg.1267

11. Adenylosuccinate Synthase, EC 6.3.4.4
   L-aspartate(1-) + GTP + IMP => N6-(1,2-Dicarboxyethyl)-AMP + GDP + 2 proton + hydrogenphosphate  (cytosol)
   Genes: 553481.3.peg.4174

12. 3, 5-Bisphosphate Nucleotidase, EC 3.1.3.7, 3.1.3.97
   Water + adenosine 3,5-bismonophosphate(4-) => AMP + hydrogenphosphate  (cytosol)

13. Cytidylate Kinase (CMP), EC 2.7.4.14, 2.7.4.25
   ATP + CMP <=> ADP + CDP  (cytosol)
   Genes: g.2261.peg.1875

14. adenylate kinase (CTP)
   AMP + CTP <=> ADP + CDP  (cytosol)
   Genes: 553481.3.peg.3828

15. Nucleoside-Diphosphate Kinase (ATP:CDP), EC 2.7.4.6
   ATP + CDP <=> ADP + CTP  (cytosol)
   Genes: g.2261.peg.643

16. Ribonucleoside-Diphosphate Reductase (CDP), EC 1.17.4.1
   CDP + Reduced thioredoxin => dCDP + Water + Oxidized thioredoxin  (cytosol)
   Genes: g.2261.peg.2804 and g.2261.peg.2582 and g.2261.peg.2688

17. Deoxyadenosine Deaminase, EC 3.5.4.4
   2-deoxyadenosine + Water + proton => Deoxyinosine + Ammonium  (cytosol)
   Genes: g.2261.peg.2507

18. Deoxyuridine Phosphorylase, EC 2.4.2.1, 2.4.2.2, 2.4.2.3
   Deoxyuridine + hydrogenphosphate <=> 2-Deoxy-D-ribose 1-phosphate + uracil  (cytosol)
   Genes: g.2261.peg.2692

19. Guanosine ribohydrolase, EC 3.2.2.1, 3.2.2.8
   Guanosine + Water => Guanine + D-ribose  (cytosol)
   Genes: g.2261.peg.3264

20. IMP Dehydrogenase, EC 1.1.1.205
   Water + IMP + Nicotinamide adenine dinucleotide => proton + Nicotinamide adenine dinucleotide - reduced + Xanthosine 5-phosphate  (cytosol)
   Genes: 553481.3.peg.2323 or 553481.3.peg.3751 or 553481.3.peg.3752

21. GMP Synthase, EC 6.3.5.2
   ATP + L-glutamine + Water + Xanthosine 5-phosphate => AMP + L-glutamate(1-) + GMP + 2 proton + Diphosphate  (cytosol)
   Genes: 553481.3.peg.3744

22. Guanylate Kinase (GMP:ATP), EC 2.7.4.8
   ATP + GMP <=> ADP + GDP  (cytosol)
   Genes: g.2261.peg.1393 or g.2261.peg.1393

23. guanylate kinase (GMPdATP), EC 2.7.4.8
   dATP + GMP <=> dADP + GDP  (cytosol)
   Genes: g.2261.peg.1393

24. adenylate kinase (dATP)
   AMP + dATP <=> ADP + dADP  (cytosol)
   Genes: 553481.3.peg.3828

25. Nucleoside-Diphosphate Kinase (ATP:dADP), EC 2.7.4.6
   ATP + dADP <=> ADP + dATP  (cytosol)
   Genes: g.2261.peg.643

26. ATP:AMP Phosphotransferase Ec:2.7.4.11
   ATP + dAMP(2-) <=> ADP + dADP  (cytosol)
   Genes: g.2261.peg.3514

27. Inosine hydrolase, EC 3.2.2.1, 3.2.2.2, 3.2.2.8
   Water + Inosine => Hypoxanthine + D-ribose  (cytosol)
   Genes: g.2261.peg.3264

28. hypoxanthine dehydrogenase, EC 1.17.1.4
   Water + Hypoxanthine + Nicotinamide adenine dinucleotide => proton + Nicotinamide adenine dinucleotide - reduced + Xanthine  (cytosol)
   Genes: g.2261.peg.844

29. Purine-Nucleoside Phosphorylase (Xanthosine), EC 2.4.2.-, 2.4.2.1
   hydrogenphosphate + xanthosine <=> alpha-D-Ribose 1-phosphate + Xanthine  (cytosol)
   Genes: g.2261.peg.2692

30. Purine-Nucleoside Phosphorylase (Adenosine), EC 2.4.2.1
   Adenosine + hydrogenphosphate <=> Adenine + alpha-D-Ribose 1-phosphate  (cytosol)
   Genes: g.2261.peg.2692

31. Nucleoside-Diphosphate Kinase (ATP:GDP), EC 2.7.4.6
   ATP + GDP <=> ADP + GTP  (cytosol)
   Genes: g.2261.peg.643

32. Nucleoside-Diphosphate Kinase (ATP:UDP), EC 2.7.4.6
   ATP + UDP <=> ADP + UTP  (cytosol)
   Genes: 553481.3.peg.1503

33. CTP Synthase (NH3), EC 6.3.4.2
   ATP + Ammonium + UTP => ADP + CTP + 2 proton + hydrogenphosphate  (cytosol)
   Genes: g.2261.peg.1396 or g.2261.peg.1504

34. Uridine triphosphate:AMP phosphotransferase
   AMP + UTP <=> ADP + UDP  (cytosol)
   Genes: 553481.3.peg.3828

35. Ribonucleoside-Diphosphate Reductase (ADP), EC 1.17.4.1
   ADP + Reduced thioredoxin => dADP + Water + Oxidized thioredoxin  (cytosol)
   Genes: g.2261.peg.2582 and g.2261.peg.2804 and g.2261.peg.2688

36. Ribonucleoside-Diphosphate Reductase (GDP), EC 1.17.4.1
   GDP + Reduced thioredoxin => dGDP + Water + Oxidized thioredoxin  (cytosol)
   Genes: g.2261.peg.2688 and g.2261.peg.2804 and g.2261.peg.2582

37. adenylate kinase (dGTP)
   AMP + dGTP <=> ADP + dGDP  (cytosol)
   Genes: 553481.3.peg.3828

38. Deoxyguanylate Kinase (dGMP:ATP), EC 2.7.4.12, 2.7.4.13, 2.7.4.8
   ATP + dGMP <=> ADP + dGDP  (cytosol)
   Genes: g.2261.peg.1393 or g.2261.peg.1393

39. Nucleoside-Diphosphate Kinase (ATP:dGDP), EC 2.7.4.6
   ATP + dGDP <=> ADP + dGTP  (cytosol)
   Genes: g.2261.peg.643

40. Nucleoside triphosphate tripolyhydrolase, EC 3.1.5.1
   dGTP + Water => Deoxyguanosine + triphosphate(5-)  (cytosol)
   Genes: g.2261.peg.486

41. ATP:Deoxyguanosine 5-Phosphotransferase
   ATP + Deoxyguanosine => ADP + dGMP + proton  (cytosol)

42. adenylate kinase (Inorganic triphosphate), EC 2.7.4.3
   AMP + triphosphate(5-) <=> ADP + Diphosphate  (cytosol)
   Genes: g.2261.peg.3514

43. Ribonucleoside-Diphosphate Reductase (UDP), EC 1.17.4.1
   Reduced thioredoxin + UDP => dUDP + Water + Oxidized thioredoxin  (cytosol)
   Genes: g.2261.peg.2688 and g.2261.peg.2582 and g.2261.peg.2804

44. adenylate kinase (dUTP)
   AMP + dUTP <=> ADP + dUDP  (cytosol)
   Genes: 553481.3.peg.3828

45. Nucleoside-Diphosphate Kinase (ATP:dUDP), EC 2.7.4.6
   ATP + dUDP <=> ADP + dUTP  (cytosol)
   Genes: g.2261.peg.643

46. ATP:dUMP Phosphotransferase
   ATP + dUMP <=> ADP + dUDP  (cytosol)
   Genes: g.2261.peg.1393

47. Sulfate Adenylyltransferase, EC 2.7.7.4
   ATP + proton + sulfate => 5-adenylyl sulfate(2-) + Diphosphate  (cytosol)
   Genes: g.2261.peg.687 or g.2261.peg.269

48. Adenylyl-Sulfate Kinase, EC 2.7.1.25
   5-adenylyl sulfate(2-) + ATP => ADP + proton + Phosphoadenosine phosphosulfate  (cytosol)
   Genes: 553481.3.peg.1152 or 553481.3.peg.1267

49. Thymidylate Synthase, EC 2.1.1.45
   dUMP + 5,10-Methylenetetrahydrofolate => 7,8-Dihydrofolate + dTMP  (cytosol)
   Genes: g.2261.peg.2093

50. DTMP Kinase, EC 2.7.4.12, 2.7.4.13, 2.7.4.9
   ATP + dTMP => ADP + dTDP  (cytosol)
   Genes: g.2261.peg.2626 or g.2261.peg.409

51. adenylate kinase (dTTP)
   AMP + dTTP <=> ADP + dTDP  (cytosol)
   Genes: 553481.3.peg.3828

52. Nucleoside-Diphosphate Kinase (ATP:dTDP), EC 2.7.4.6
   ATP + dTDP <=> ADP + dTTP  (cytosol)
   Genes: g.2261.peg.643

53. UMP Kinase, EC 2.7.4.14, 2.7.4.22, 2.7.4.4
   ATP + UMP <=> ADP + UDP  (cytosol)
   Genes: 553481.3.peg.3129

54. Guanosine Aminohydrolase, EC 3.5.4.15
   Guanosine + Water + proton <=> Ammonium + xanthosine  (cytosol)
   Genes: g.2261.peg.1509

55. Xanthosine hydrolase, EC 3.2.2.1
   Water + xanthosine => D-ribose + Xanthine  (cytosol)
   Genes: g.2261.peg.3264

56. ITPcytidine 5-phosphotransferase
   Cytidine + ITP(3-) => CMP + proton + IDP(3-)  (cytosol)
   Genes: g.2261.peg.1875

57. Nucleoside-Diphosphate Kinase (ATP:IDP), EC 2.7.4.6
   ATP + IDP(3-) <=> ADP + ITP(3-)  (cytosol)
   Genes: g.2261.peg.643